Pentose phosphate pathway in Lysinibacillus fusiformis ZB2
Subsystem of AGORA 1.03 Lysinibacillus fusiformis ZB2, a genome-scale metabolic model of Lysinibacillus fusiformis ZB2. It holds 20 reactions and 19 genes.

1. gluconate 2-dehydrogenase (acceptor)
   Flavin adenine dinucleotide oxidized + D-gluconate → 2-Dehydro-D-gluconate + Flavin adenine dinucleotide reduced  (cytosol)
   Genes: g.25748.CDS.3010

2. Deoxyribokinase, EC 2.7.1.15
   ATP + 2-deoxy-D-ribose → 2-deoxy-D-ribose 5-phosphate(2-) + ADP + proton  (cytosol)
   Genes: g.25748.CDS.34

3. 2-Deoxy-D-ribose-5-phosphate acetaldehyde-lyase
   2-deoxy-D-ribose 5-phosphate(2-) ⇌ acetaldehyde + Glyceraldehyde 3-phosphate  (cytosol)
   Genes: g.25748.CDS.3540

4. Transaldolase, EC 2.2.1.2
   Glyceraldehyde 3-phosphate + Sedoheptulose 7-phosphate ⇌ D-Erythrose 4-phosphate + D-Fructose 6-phosphate  (cytosol)
   Genes: 1231627.3.peg.2858

5. Sedoheptulose 1,7-bisphosphate D-glyceraldehyde-3-phosphate-lyase, EC 4.1.2, 4.1.2.13
   Sedoheptulose 1,7-bisphosphate ⇌ Dihydroxyacetone phosphate + D-Erythrose 4-phosphate  (cytosol)
   Genes: g.25748.CDS.1589 or g.25748.CDS.2626

6. Transketolase, EC 2.2.1.1
   D-Erythrose 4-phosphate + D-xylulose 5-phosphate(2-) ⇌ D-Fructose 6-phosphate + Glyceraldehyde 3-phosphate  (cytosol)
   Genes: 1231627.3.peg.993

7. Transketolase, EC 2.2.1.1
   alpha-D-Ribose 5-phosphate + D-xylulose 5-phosphate(2-) ⇌ Glyceraldehyde 3-phosphate + Sedoheptulose 7-phosphate  (cytosol)
   Genes: 1231627.3.peg.993

8. ATPSedoheptulose 7-phosphate 1-phosphotransferase, EC 2.7.1, 2.7.1.11
   ATP + Sedoheptulose 7-phosphate → ADP + proton + Sedoheptulose 1,7-bisphosphate  (cytosol)
   Genes: ((g.25748.CDS.2097)) or ((g.25748.CDS.4206 or g.25748.CDS.4267))

9. 2-Deoxy-D-Ribose 1-Phosphate 1, 5-Phosphomutase Ec:5.4.2.7
   2-Deoxy-D-ribose 1-phosphate ⇌ 2-deoxy-D-ribose 5-phosphate(2-)  (cytosol)
   Genes: g.25748.CDS.1757

10. gluconokinase, EC 2.7.1.12
   ATP + D-gluconate → 6-Phospho-D-gluconate + ADP + proton  (cytosol)
   Genes: ((g.25748.CDS.4352)) or ((g.25748.CDS.4352))

11. Phosphogluconate Dehydrogenase, EC 1.1.1.351, 1.1.1.44
   6-Phospho-D-gluconate + Nicotinamide adenine dinucleotide phosphate → carbon dioxide + Nicotinamide adenine dinucleotide phosphate - reduced + D-ribulose 5-phosphate(2-)  (cytosol)
   Genes: 1231627.3.peg.4362

12. Ribulose 5-Phosphate 3-Epimerase, EC 5.1.3.1
   D-ribulose 5-phosphate(2-) ⇌ D-xylulose 5-phosphate(2-)  (cytosol)
   Genes: g.25748.CDS.3069

13. Ribose-5-Phosphate Isomerase, EC 5.3.1.6
   alpha-D-Ribose 5-phosphate ⇌ D-ribulose 5-phosphate(2-)  (cytosol)
   Genes: 1231627.3.peg.2839

14. phosphogluconate dehydrogenase, NAD-dependent
   6-Phospho-D-gluconate + Nicotinamide adenine dinucleotide → carbon dioxide + Nicotinamide adenine dinucleotide - reduced + D-ribulose 5-phosphate(2-)  (cytosol)
   Genes: g.25748.CDS.3992

15. beta-D-Glucose:NAD+ 1-oxoreductase
   beta D-glucose + Nicotinamide adenine dinucleotide ⇌ Gluconolactone + proton + Nicotinamide adenine dinucleotide - reduced  (cytosol)
   Genes: 1231627.3.peg.1817

16. beta-D-Glucose:NADP+ 1-oxoreductase
   beta D-glucose + Nicotinamide adenine dinucleotide phosphate ⇌ Gluconolactone + proton + Nicotinamide adenine dinucleotide phosphate - reduced  (cytosol)
   Genes: 1231627.3.peg.1817

17. Phosphopentomutase, EC 5.4.2, 5.4.2.2, 5.4.2.7
   alpha-D-Ribose 1-phosphate ⇌ alpha-D-Ribose 5-phosphate  (cytosol)
   Genes: g.25748.CDS.1757

18. Phosphoribosylpyrophosphate Synthetase, EC 2.7.6.1
   ATP + alpha-D-Ribose 5-phosphate ⇌ AMP + proton + 5-Phospho-alpha-D-ribose 1-diphosphate  (cytosol)
   Genes: g.25748.CDS.4389

19. Ribokinase, EC 2.7.1.15
   ATP + D-ribose → ADP + proton + alpha-D-Ribose 5-phosphate  (cytosol)
   Genes: g.25748.CDS.34

20. D-Ribulokinase
   ATP + D-ribulose → ADP + proton + D-ribulose 5-phosphate(2-)  (cytosol)
   Genes: g.25748.CDS.2192